One subsystem of pair1_20-130GAP (csiro/PLUM), a genome-scale metabolic model of Pseudomonas aeruginosa PAO1: 10 reactions and 15 genes.
The model file names no subsystems; reactions are grouped by the subsystem or pathway that their identifiers have in BiGG, VMH, KEGG or MetaCyc, so a group may be only a fragment of its pathway.

reaction | equation | compartment | EC | gene rule | PMID
3-dehydroquinate synthase | 2-Dehydro-3-deoxy-D-arabino-heptonate 7-phosphate → 3-Dehydroquinate + Phosphate | cytosol | 4.2.3.4 | aroB | -
indole-3-glycerol-phosphate synthase | 1-(2-Carboxyphenylamino)-1-deoxy-D-ribulose 5-phosphate + H+ → C'-(3-Indolyl)-glycerol 3-phosphate + CO2 + H2O | cytosol | 4.1.1.48 | trpC | -
phenylalanine transaminase | 2-Oxoglutarate + L-Phenylalanine ⇌ L-Glutamate + Phenylpyruvate | cytosol | 2.6.1.1, 2.6.1.5, 2.6.1.57 | phhC or PA3139 | -
tyrosine transaminase | 2-Oxoglutarate + L-Tyrosine ⇌ 3-(4-Hydroxyphenyl)pyruvate + L-Glutamate | cytosol | 2.6.1.1, 2.6.1.5, 2.6.1.57 | PA4722 or PA3798 or PA4132 or PA2032 or PA2828 or PA2897 or PA3659 | -
shikimate kinase | ATP + Shikimate → ADP + H+ + Shikimate 5-phosphate | cytosol | 2.7.1.71 | aroK | -
3-phosphoshikimate 1-carboxyvinyltransferase | Phosphoenolpyruvate + Shikimate 5-phosphate ⇌ 5-O-(1-Carboxyvinyl)-3-phosphoshikimate + Phosphate | cytosol | 2.5.1.19 | PA3164 | -
chorismate synthase | 5-O-(1-Carboxyvinyl)-3-phosphoshikimate → Chorismate + Phosphate | cytosol | 4.2.3.5 | aroC | -
chorismate mutase | Chorismate → Prephenate | cytosol | 5.4.99.5 | pheA | -
prephenate dehydrogenase | NAD+ + Prephenate → 3-(4-Hydroxyphenyl)pyruvate + CO2 + NADH | cytosol | 1.3.1.12 | PA3164 | -
prephenate dehydratase | H+ + Prephenate → CO2 + H2O + Phenylpyruvate | cytosol | 4.2.1.51, 4.2.1.91 | pheA | -

Subsystem: Tyrosine, Tryptophan, and Phenylalanine Metabolism